One subsystem of 44275.5 (emmamglass/PATHGENN), a genome-scale metabolic model of Leptospira interrogans serovar Copenhageni: 19 reactions and 35 genes.
The model file names no subsystems; reactions are grouped by the subsystem or pathway that their identifiers have in BiGG, VMH, KEGG or MetaCyc, so a group may be only a fragment of its pathway.
Gene identifiers with a prefix, such as lil:LA_2335, appear to be sequence matches in KEGG and can belong to other species.

- 2-Polyprenylphenol + CO2 <=> H+ + 4-Hydroxy-3-polyprenylbenzoate in the cytosol. 4-hydroxy-3-polyprenylbenzoate carboxy-lyase (EC 4.1.1.-), encoded by lil:LA_2335 or din:Selin_2041.
- Polyprenyl diphosphate + 4-Hydroxybenzoate <=> 4-Hydroxy-3-polyprenylbenzoate + PPi + H+ in the cytosol. Polyisopentenylpyrolinate:4-hydroxybenzoate nonaprenyltransferase (EC 2.5.1.-, 2.5.1.39), encoded by rau:MC5_02555 or lic:LIC_11610.
- 2-Octaprenyl-3-methyl-5-hydroxy-6-methoxy-1,4-benzoquinone + S-Adenosyl-L-methionine <=> Ubiquinone-8 + S-Adenosyl-homocysteine + 3 H+ in the cytosol. R05614 (EC 2.1.1.64), encoded by mkc:kam1_547 or chel:AL346_11035 or lie:LIF_A0072 or paf:PAM18_3946 or hcp:HCN_1199 or wfu:AXE80_12400 or palg:HFP57_00660 or trd:THERU_06435 or lkm:EFP84_11230 or run:DR864_11465 or lbj:LBJ_0070.
- 2-Octaprenyl-6-hydroxyphenol + S-Adenosyl-L-methionine <=> 2-Octaprenyl-6-methoxyphenol + S-Adenosyl-homocysteine + H+ in the cytosol. S-Adenosyl-L-Methionine:3-(All-Trans-Octaprenyl)Benzene-1,2-Diol 2-O-Methyltransferase (EC 2.1.1.222), encoded by mkc:kam1_547 or chel:AL346_11035 or lie:LIF_A0072 or paf:PAM18_3946 or hcp:HCN_1199 or wfu:AXE80_12400 or palg:HFP57_00660 or trd:THERU_06435 or lkm:EFP84_11230 or run:DR864_11465 or lbj:LBJ_0070.
- 3-Polyprenylcatechol + S-Adenosyl-L-methionine <=> 2-Polyprenyl-6-methoxyphenol + S-Adenosyl-homocysteine + H+ in the cytosol. S-Adenosyl-L-Methionine:3-Polyprenylcatechol 1-O-Methyltransferase; (EC 2.1.1.-, 2.1.1.222), encoded by mkc:kam1_547 or chel:AL346_11035 or lie:LIF_A0072 or paf:PAM18_3946 or hcp:HCN_1199 or wfu:AXE80_12400 or palg:HFP57_00660 or trd:THERU_06435 or lkm:EFP84_11230 or run:DR864_11465 or lbj:LBJ_0070.
- 2-Polyprenyl-3-methyl-5-hydroxy-6-methoxy-1,4-benzoquinone + S-Adenosyl-L-methionine <=> S-Adenosyl-homocysteine + Q in the cytosol. R08781 (EC 2.1.1.114, 2.1.1.64), encoded by mkc:kam1_547 or chel:AL346_11035 or lie:LIF_A0072 or paf:PAM18_3946 or hcp:HCN_1199 or wfu:AXE80_12400 or palg:HFP57_00660 or trd:THERU_06435 or lkm:EFP84_11230 or run:DR864_11465 or lbj:LBJ_0070.
- 2-Polyprenyl-6-methoxy-1,4-benzoquinone + S-Adenosyl-L-methionine <=> 2-Polyprenyl-3-methyl-6-methoxy-1,4-benzoquinone + S-Adenosyl-homocysteine + H+ in the cytosol. R08774 (EC 2.1.1.201), encoded by anm:GFC28_1688 or lis:LIL_10662 or tnp:Tnap_0551 or npp:PP1Y_AT27497 or lil:LB_215 or tsu:Tresu_1685.
- 2dmmq7 + S-Adenosyl-L-methionine <=> mql7 + S-Adenosyl-homocysteine + H+ in the cytosol. S-Adenosyl-L-Methione:Demethylmenaquinone Methyltransferase (EC 2.1.1.163), encoded by anm:GFC28_1688 or lis:LIL_10662 or tnp:Tnap_0551 or npp:PP1Y_AT27497 or lil:LB_215 or tsu:Tresu_1685.
- Demethylmenaquinol + S-Adenosyl-L-methionine <=> Menaquinol + S-Adenosyl-homocysteine + H+ in the cytosol. S-adenosyl-L-methione:demethylmenaquinol methyltransferase (EC 2.1.1.163), encoded by anm:GFC28_1688 or lis:LIL_10662 or tnp:Tnap_0551 or npp:PP1Y_AT27497 or lil:LB_215 or tsu:Tresu_1685.
- NADH + H+ + mql7 <=> NAD + Menaquinol in the cytosol. Nadh:Menaquinone Oxidoreductase (EC 1.6.5.2), encoded by dat:HRM2_16600 or pact:CA264_10595.
- 2,3-Epoxymenaquinone + Gla protein + H2O + H+ <=> Gla protein precursor + O2 + CO2 + Menaquinol in the cytosol. peptidyl-glutamate 4-carboxylase (menaquinone-epoxidizing) (EC 4.1.1.90), encoded by gai:IMCC3135_16340.
- Vitamin K1 oxide + H2O + H+ + Gla protein <=> Phytonadiol + O2 + CO2 + Gla protein precursor in the cytosol. Peptidyl-Glutamate 4-Carboxylase (2-Methyl-3-Phytyl-1,4-Naphthoquinone-Epoxidizing) (EC 4.1.1.90), encoded by gai:IMCC3135_16340.
- 2-Octaprenyl-6-methoxy-1,4-benzoquinone + S-Adenosyl-L-methionine => 2-Octaprenyl-3-methyl-6-methoxy-1,4-benzoquinone + S-Adenosyl-homocysteine + H+ in the cytosol. rxn03397_c (EC 2.1.1.201), encoded by anm:GFC28_1688 or lis:LIL_10662 or tnp:Tnap_0551 or npp:PP1Y_AT27497 or lil:LB_215 or tsu:Tresu_1685.
- Demethylphylloquinone + S-Adenosyl-L-methionine => Vitamin K1 + S-Adenosyl-homocysteine + H+ in the cytosol. rxn04674 (EC 2.1.1.163), encoded by anm:GFC28_1688 or lis:LIL_10662 or tnp:Tnap_0551 or npp:PP1Y_AT27497 or lil:LB_215 or tsu:Tresu_1685.
- L-Tyrosine + 2-Oxoglutarate <=> p-hydroxyphenylpyruvate + L-Glutamate in the cytosol. Tyrosine Transaminase (EC 2.6.1.1, 2.6.1.5, 2.6.1.57), encoded by lil:LA_1182 or pmut:DPM13_18890 or pab:PAB1523 or kst:KSMBR1_2855 or lic:LIC_11790.
- 4-Hydroxybenzoyl-CoA + H2O => CoA + H+ + 4-Hydroxybenzoate in the cytosol. 4-Hydroxybenzoyl-CoA hydrolase (EC 3.1.2.23), encoded by lil:LA_3529.
- 4-Hydroxybenzoate + Farnesylfarnesylgeraniol => 3-Octaprenyl-4-hydroxybenzoate + PPi + H+ in the cytosol. All-Trans-Octaprenyl-Diphosphate:4-Hydroxybenzoate 3-Octaprenyltransferase (EC 2.5.1.-, 2.5.1.39), encoded by rau:MC5_02555 or lic:LIC_11610.
- 2-Succinyl-5-enolpyruvyl-6-hydroxy-3-cyclohexene-1-carboxylate => SHCHC + Pyruvate in the cytosol. 5-Enolpyruvoyl-6-Hydroxy-2-Succinylcyclohex-3-Ene-1-Carboxylate Pyruvate-Lyase [(1R,6R)-6-Hydroxy-2-Succinylcyclohexa-2,4-Diene-1-Carboxylate-Forming] (EC 4.2.99.20), encoded by bcoh:BC6307_17615 or cml:BN424_3100 or meku:HUW50_02925.
- Dehypoxanthine futalosine => Cyclic de-hypoxanthine futalosine + 2 H+ in the cytosol. R08588 (EC 1.21.-.-), encoded by ade:Adeh_0371 or lil:LA_2706.

Genes: rau:MC5_02555, lic:LIC_11610, lil:LA_2335, din:Selin_2041, mkc:kam1_547, chel:AL346_11035, lie:LIF_A0072, paf:PAM18_3946, hcp:HCN_1199, wfu:AXE80_12400, palg:HFP57_00660, trd:THERU_06435, lkm:EFP84_11230, run:DR864_11465, lbj:LBJ_0070, anm:GFC28_1688, lis:LIL_10662, tnp:Tnap_0551, npp:PP1Y_AT27497, lil:LB_215, tsu:Tresu_1685, lil:LA_1182, pmut:DPM13_18890, pab:PAB1523, kst:KSMBR1_2855, lic:LIC_11790, dat:HRM2_16600, pact:CA264_10595, gai:IMCC3135_16340, lil:LA_3529, bcoh:BC6307_17615, cml:BN424_3100, meku:HUW50_02925, ade:Adeh_0371, lil:LA_2706

Subsystem: Ubiquinone and other terpenoid-quinone biosynthesis